Lysine metabolism in Enterococcus faecium UAA944
Subsystem of AGORA2 Enterococcus faecium UAA944, a genome-scale metabolic model of Enterococcus faecium UAA944, version 2.01. It holds 7 reactions and 7 genes.

reaction | equation | compartment | EC | gene rule | PMID
4-hydroxy-tetrahydrodipicolinate synthase | L-Aspartate 4-semialdehyde + Pyruvate <-> 4-hydroxy-tetrahydrodipicolinate + H2O + H+ | cytosol | - | 1157465.3.2658.peg or 1157465.3.388.peg | -
4-hydroxy-tetrahydrodipicolinate reductase | 4-hydroxy-tetrahydrodipicolinate + H+ + NADH <-> H2O + NAD+ + 2,3,4,5-Tetrahydrodipicolinate | cytosol | - | 1157465.3.389.peg | -
L,L-diaminopimelate aminotransferase (irreversible) | L-glutamate + H2O + H+ + 2,3,4,5-Tetrahydrodipicolinate -> LL-2,6-Diaminoheptanedioate + 2-Oxoglutarate | cytosol | - | 1157465.3.390.peg | -
diaminopimelate epimerase | LL-2,6-Diaminoheptanedioate <-> meso-2,6-Diaminoheptanedioate | cytosol | 5.1.1.7 | SKO_RS12470 | -
Acetyl-L,L-diaminopimelate aminotransferase | 2-Oxoglutarate + N6-Acetyl-LL-2,6-diaminoheptanedioate <-> N Acetyl L 2 amino 6 oxopimelate + L-glutamate | cytosol | 2.6.1.- | 1157465.3.393.peg | -
N-acetyl-L,L-diaminopimelate deacetylase irreversible | H2O + N6-Acetyl-LL-2,6-diaminoheptanedioate -> LL-2,6-Diaminoheptanedioate + Acetate | cytosol | - | 1157465.3.387_17.peg | -
lysine decarboxylase | H+ + L-lysine -> 1,5-Diaminopentane + CO2 | cytosol | 4.1.1.18 | - | -

Genes: 1157465.3.390.peg, 1157465.3.389.peg, 1157465.3.2658.peg, 1157465.3.388.peg, 1157465.3.393.peg, 1157465.3.387_17.peg, SKO_RS12470